One subsystem of 2702.521 (emmamglass/bacterialvaginosis_interactions), a genome-scale metabolic model of Gardnerella vaginalis: 14 reactions and 14 genes.
The model file names no subsystems; reactions are grouped by the subsystem or pathway that their identifiers have in BiGG, VMH, KEGG or MetaCyc, so a group may be only a fragment of its pathway.
Identifiers like gvg:HMPREF0421_20764 are KEGG genes, often of other species, which seem to stand in for this genome's matching genes.

1. Shikimate 5-Dehydrogenase, EC 1.1.1.25, 1.1.1.282
   Shikimate + NADP <-> 3-Dehydroshikimate + NADPH + H+  (cytosol)
   Genes: gvg:HMPREF0421_20764

2. 3-DEHYDROQUINATE-DEHYDRATASE-RXN, EC 4.2.1.10
   5-Dehydroquinate <-> H2O + 3-Dehydroshikimate  (cytosol)
   Genes: gvh:HMPREF9231_0451

3. L-Arogenate hydro-lyase (decarboxylating), EC 4.2.1.51, 4.2.1.91
   Pretyrosine + H+ -> L-Phenylalanine + H2O + CO2  (cytosol)
   Genes: vbr:A6E01_16510 or vow:A9237_17550 or gvg:HMPREF0421_21122 or bbay:A4V04_08065

4. ATP:shikimate 3-phosphotransferase, EC 2.7.1.71
   ATP + Shikimate <-> ADP + H+ + 3-phosphoshikimate  (cytosol)
   Genes: gvg:HMPREF0421_21086

5. 3-Phosphoshikimate 1-Carboxyvinyltransferase, EC 2.5.1.19
   3-phosphoshikimate + Phosphoenolpyruvate -> 5-O--1-Carboxyvinyl-3-phosphoshikimate + Phosphate  (cytosol)
   Genes: gvh:HMPREF9231_0977

6. Chorismate Synthase, EC 4.2.3.5
   5-O--1-Carboxyvinyl-3-phosphoshikimate -> Phosphate + Chorismate  (cytosol)
   Genes: gvh:HMPREF9231_0449

7. Chorismate Mutase, EC 5.4.99.5
   Chorismate -> Prephenate  (cytosol)
   Genes: gvh:HMPREF9231_1339 or gvg:HMPREF0421_21122

8. Prephenate Dehydrogenase, EC 1.3.1.12
   Prephenate + NAD -> CO2 + NADH + p-hydroxyphenylpyruvate  (cytosol)
   Genes: gvg:HMPREF0421_21121

9. Prephenate Dehydratase, EC 4.2.1.51, 4.2.1.91
   H+ + Prephenate -> H2O + CO2 + Phenylpyruvate  (cytosol)
   Genes: vbr:A6E01_16510 or vow:A9237_17550 or gvg:HMPREF0421_21122 or bbay:A4V04_08065

10. Dahpsyn-Rxn.N, EC 2.5.1.54, 4.1.2.15
   H2O + Phosphoenolpyruvate + D-Erythrose4-phosphate -> Phosphate + DAHP  (cytosol)
   Genes: gvg:HMPREF0421_20347

11. 3-Dehydroquinate-Synthase-Rxn.D, EC 4.2.3.4
   DAHP -> Phosphate + 5-Dehydroquinate  (cytosol)
   Genes: gvg:HMPREF0421_21086

12. ANPRT, EC 2.4.2.18
   Anthranilate + PRPP -> PPi + H+ + N-5-phosphoribosyl-anthranilate  (cytosol)
   Genes: daa:AKL17_1428

13. Pra Isomerase, EC 5.3.1.24
   N-5-phosphoribosyl-anthranilate <-> 1-(2-carboxyphenylamino)-1-deoxyribulose 5-phosphate  (cytosol)
   Genes: arf:AR1Y2_1678

14. 1-(2-Carboxyphenylamino)-1-Deoxy-D-Ribulose-5-Phosphate Carboxy-Lyase(Cyclizing), EC 4.1.1.48
   1-(2-carboxyphenylamino)-1-deoxyribulose 5-phosphate + H+ -> H2O + CO2 + Indoleglycerol phosphate  (cytosol)

Genes: gvg:HMPREF0421_20764, gvg:HMPREF0421_21121, gvh:HMPREF9231_1339, gvg:HMPREF0421_21122, gvh:HMPREF9231_0451, gvh:HMPREF9231_0977, arf:AR1Y2_1678, vbr:A6E01_16510, vow:A9237_17550, bbay:A4V04_08065, gvg:HMPREF0421_21086, gvh:HMPREF9231_0449, gvg:HMPREF0421_20347, daa:AKL17_1428

Subsystem: Phenylalanine, tyrosine and tryptophan biosynthesis